6C06 (sirno/niche_expansion_data): Glycolysis / Gluconeogenesis
Organism: an organism or community that the file does not name
21 reactions and 32 genes.
The model file names no subsystems; reactions are grouped by the subsystem or pathway that their identifiers have in BiGG, VMH, KEGG or MetaCyc, so a group may be only a fragment of its pathway.

1. Enolase, EC 4.2.1.11
   D-Glycerate 2-phosphate <-> H2O + Phosphoenolpyruvate  (cytosol)
   Genes: SEED_fig_67572_6_peg_1590

2. Pyruvate kinase, EC 2.7.1.40
   ADP + H+ + Phosphoenolpyruvate -> ATP + Pyruvate  (cytosol)
   Genes: SEED_fig_67572_6_peg_1334 or SEED_fig_67572_6_peg_1550 or SEED_fig_67572_6_peg_2923

3. Pyruvate dehydrogenase, EC 2.3.1.12
   CoA + NAD+ + Pyruvate -> Acetyl-CoA + CO2 + NADH  (cytosol)
   Genes: SEED_fig_67572_6_peg_844 and SEED_fig_67572_6_peg_845 and SEED_fig_67572_6_peg_846

4. Glycine-cleavage complex, EC 1.8.1.4
   NAD+ + Dihydrolipolprotein -> H+ + NADH + Lipoylprotein  (cytosol)
   Genes: SEED_fig_67572_6_peg_1821

5. Phosphoglycerate mutase, EC 5.4.2.12
   D-Glycerate 2-phosphate <-> 3-Phospho-D-glycerate  (cytosol)
   Genes: SEED_fig_67572_6_peg_1060 or SEED_fig_67572_6_peg_1557 or SEED_fig_67572_6_peg_967

6. Phosphoglycerate kinase, EC 2.7.2.3
   3-Phospho-D-glycerate + ATP <-> 3-Phospho-D-glyceroyl phosphate + ADP  (cytosol)
   Genes: SEED_fig_67572_6_peg_1781

7. Glyceraldehyde-3-phosphate dehydrogenase, EC 1.2.1.59
   Glyceraldehyde 3-phosphate + NAD+ + Phosphate <-> 3-Phospho-D-glyceroyl phosphate + H+ + NADH  (cytosol)
   Genes: SEED_fig_67572_6_peg_2281 or SEED_fig_67572_6_peg_677

8. Glyceraldehyde-3-phosphate dehydrogenase (NAD(P)+) (phosphorylating), EC 1.2.1.59
   3-Phospho-D-glyceroyl phosphate + H+ + NADPH -> Glyceraldehyde 3-phosphate + NADP+ + Phosphate  (cytosol)
   Genes: SEED_fig_67572_6_peg_2281

9. Fructose-bisphosphate aldolase, EC 4.1.2.13
   D-Fructose 1,6-bisphosphate <-> Dihydroxyacetone phosphate + Glyceraldehyde 3-phosphate  (cytosol)
   Genes: SEED_fig_67572_6_peg_1780

10. Triose-phosphate isomerase, EC 5.3.1.1
   Dihydroxyacetone phosphate <-> Glyceraldehyde 3-phosphate  (cytosol)
   Genes: SEED_fig_67572_6_peg_3015

11. Fructose-bisphosphatase, EC 3.1.3.11
   D-Fructose 1,6-bisphosphate + H2O -> D-Fructose 6-phosphate + Phosphate  (cytosol)
   Genes: SEED_fig_67572_6_peg_1994 or SEED_fig_67572_6_peg_1995 or SEED_fig_67572_6_peg_3126

12. Phosphofructokinase, EC 2.7.1.11
   ATP + D-Fructose 6-phosphate -> ADP + D-Fructose 1,6-bisphosphate + H+  (cytosol)
   Genes: SEED_fig_67572_6_peg_311

13. Glucose-6-phosphate isomerase, EC 5.3.1.9
   D-Glucose 6-phosphate <-> D-Fructose 6-phosphate  (cytosol)
   Genes: SEED_fig_67572_6_peg_2881

14. Glucose-6-phosphate phosphatase, EC 3.1.3.9
   D-Glucose 6-phosphate + H2O -> D-Glucose + Phosphate  (cytosol)
   Genes: SEED_fig_67572_6_peg_2957

15. Hexokinase (D-glucose:ATP), EC 2.7.1.2
   ATP + D-Glucose -> ADP + D-Glucose 6-phosphate + H+  (cytosol)
   Genes: SEED_fig_67572_6_peg_2710 or SEED_fig_67572_6_peg_2925

16. 1,4-alpha-glucan branching enzyme (glycogen -> bglycogen), EC 2.4.1.18
   Glycogen -> Branching glycogen  (cytosol)
   Genes: SEED_fig_67572_6_peg_674

17. Glycogen phosphorylase, EC 2.4.1.1
   Branching glycogen + Phosphate -> D-Glucose 1-phosphate  (cytosol)
   Genes: SEED_fig_67572_6_peg_887

18. Glucose-1-phosphate adenylyltransferase, EC 2.7.7.27
   ATP + D-Glucose 1-phosphate + H+ -> ADPglucose + Diphosphate  (cytosol)
   Genes: SEED_fig_67572_6_peg_1707 or SEED_fig_67572_6_peg_1708 or SEED_fig_67572_6_peg_622

19. Glycogen synthase (ADPGlc), EC 2.4.1.21
   ADPglucose -> ADP + Glycogen + H+  (cytosol)
   Genes: SEED_fig_67572_6_peg_1207 or SEED_fig_67572_6_peg_1709

20. Glycogen phosphorylase
   Glycogen + Phosphate -> D-Glucose 1-phosphate  (cytosol)
   Genes: SEED_fig_67572_6_peg_674 or SEED_fig_67572_6_peg_887

21. Glycogen debranching enzyme (bglycogen -> glycogen), EC 2.4.1.18
   Branching glycogen -> Glycogen  (cytosol)
   Genes: SEED_fig_67572_6_peg_673

Genes: SEED_fig_67572_6_peg_1590, SEED_fig_67572_6_peg_1780, SEED_fig_67572_6_peg_1994, SEED_fig_67572_6_peg_1995, SEED_fig_67572_6_peg_3126, SEED_fig_67572_6_peg_2957, SEED_fig_67572_6_peg_2281, SEED_fig_67572_6_peg_677, SEED_fig_67572_6_peg_1821, SEED_fig_67572_6_peg_674, SEED_fig_67572_6_peg_887, SEED_fig_67572_6_peg_1207, SEED_fig_67572_6_peg_1709, SEED_fig_67572_6_peg_673, SEED_fig_67572_6_peg_1707, SEED_fig_67572_6_peg_1708, SEED_fig_67572_6_peg_622, SEED_fig_67572_6_peg_2710, SEED_fig_67572_6_peg_2925, SEED_fig_67572_6_peg_844, SEED_fig_67572_6_peg_845, SEED_fig_67572_6_peg_846, SEED_fig_67572_6_peg_311, SEED_fig_67572_6_peg_2881, SEED_fig_67572_6_peg_1781, SEED_fig_67572_6_peg_1060, SEED_fig_67572_6_peg_1557, SEED_fig_67572_6_peg_967, SEED_fig_67572_6_peg_1334, SEED_fig_67572_6_peg_1550, SEED_fig_67572_6_peg_2923, SEED_fig_67572_6_peg_3015